Path2Models BMID000000140247: Pentose phosphate pathway
Organism: Pseudomonas aeruginosa (strain UCBPP-PA14)
33 reactions and 47 genes.
The model assigns no subsystems; reactions are grouped by the KEGG pathway of their KEGG reaction, so a group may be only a fragment of its pathway. Arrows are two-way because the pipeline did not curate directions.

- D-fructofuranose 1,6-bisphosphate(4-) <-> D-glyceraldehyde 3-phosphate + glycerone phosphate in the intracellular. D-fructose-1,6-bisphosphate D-glyceraldehyde-3-phosphate-lyase (glycerone-phosphate-forming) (EC 4.1.2.13), encoded by PA14_07230 or MetaCyc_GI5K_1581_MONOMER or MetaCyc_GI5K_1912_MONOMER or MetaCyc_GI5K_573_MONOMER. KEGG R01068, R01070.
- H2O + NADP(+) + D-glyceraldehyde 3-phosphate <-> 2 H(+) + 3-phospho-D-glycerate + NADPH in the intracellular. D-glyceraldehyde 3-phosphate:NADP+ oxidoreductase (EC 1.2.1.9), encoded by PA14_34600 or MetaCyc_GI5K_1852_MONOMER or MetaCyc_GI5K_2802_MONOMER. KEGG R01058.
- pyruvate + D-glyceraldehyde 3-phosphate <-> 2-dehydro-3-deoxy-6-phosphonato-D-gluconate(3-) in the intracellular. 2-dehydro-3-deoxy-D-gluconate-6-phosphate D-glyceraldehyde-3-phosphate-lyase (EC 4.1.2.-, 4.1.2.14), encoded by PA14_23090 or PA14_23620 or MetaCyc_GI5K_1866_MONOMER. KEGG R05605.
- H2O + 2-dehydro-3-deoxy-6-phosphonato-D-gluconate(3-) <-> 6-phosphonatooxy-D-gluconate in the intracellular. 6-Phospho-D-gluconate hydro-lyase(2-dehydro-3-deoxy-6-phospho-D-gluconate-forming) (EC 4.2.1.12), encoded by PA14_22910 or MetaCyc_GI5K_1853_MONOMER. KEGG R02036.
- H(+) + NADH(2-) + 6-phospho-2-dehydro-D-gluconate(3-) <-> 6-phosphonatooxy-D-gluconate + NAD(+) in the intracellular. 6-Phospho-2-dehydro-D-gluconate:NAD+ 2-oxidoreductase (EC 1.1.1.43), encoded by PA14_35320. KEGG R02032.
- H(+) + 6-phospho-2-dehydro-D-gluconate(3-) + NADPH <-> 6-phosphonatooxy-D-gluconate + NADP(+) in the intracellular. 6-phospho-D-gluconate:NADP+ 2-oxidoreductase (EC 1.1.1.43), encoded by PA14_35320 or MetaCyc_GI5K_2857_MONOMER. KEGG R02034.
- H2O + 6-O-phosphono-D-glucono-1,5-lactone <-> H(+) + 6-phosphonatooxy-D-gluconate in the intracellular. 6-Phospho-D-glucono-1,5-lactone lactonohydrolase (EC 3.1.1.31), encoded by PA14_23080 or MetaCyc_GI5K_1865_MONOMER. KEGG R02035.
- H(+) + 6-phosphonatooxy-D-gluconate + ADP <-> ATP + D-gluconate in the intracellular. ATP:D-Gluconate 6-phosphotransferase (EC 2.7.1.12), encoded by PA14_34640 or MetaCyc_GI5K_2805_MONOMER. KEGG R01737.
- H(+) + D-gluconate + FAD <-> H(+) + FADH2 + 2-dehydro-D-gluconate in the intracellular. D-Gluconate:(acceptor) 2-oxidoreductase (EC 1.1.99.3), encoded by PA14_35290 or PA14_35300 or PA14_13500. KEGG R01741.
- H(+) + 6-phospho-2-dehydro-D-gluconate(3-) + ADP <-> ATP + 2-dehydro-D-gluconate in the intracellular. ATP:2-dehydro-D-gluconate 6-phosphate (EC 2.7.1.13), encoded by PA14_35340 or MetaCyc_GI5K_2861_MONOMER. KEGG R02658.
- H(+) + 2-dehydro-D-gluconate + NADPH <-> D-gluconate + NADP(+) in the intracellular. D-gluconate:NADP+ 2-oxidoreductase (EC 1.1.1.215), encoded by PA14_13500 or PA14_35290 or PA14_35300. KEGG R01739.
- H2O + D-glucono-1,5-lactone <-> H(+) + D-gluconate in the intracellular. D-Glucono-1,5-lactone lactonohydrolase (EC 3.1.1.17), no gene assigned. KEGG R01519.
- H(+) + 6-O-phosphono-D-glucono-1,5-lactone + NADPH <-> NADP(+) + beta-D-glucose 6-phosphate(2-) in the intracellular. D-glucose-6-phosphate:NADP+ 1-oxidoreductase (EC 1.1.1.49), encoded by PA14_23070 or PA14_71800 or MetaCyc_GI5K_5845_MONOMER or MetaCyc_GI5K_1864_MONOMER. KEGG R00835, R02736.
- alpha-D-glucose 6-phosphate(2-) <-> beta-D-glucose 6-phosphate(2-) in the intracellular. alpha-D-Glucose 6-phosphate ketol-isomerase (EC 5.1.3.15, 5.3.1.9), encoded by PA14_62620 or PA14_71570. KEGG R02739.
- CO(2) + D-ribulose 5-phosphate(2-) + NADPH <-> 6-phosphonatooxy-D-gluconate + NADP(+) in the intracellular. 6-phospho-D-gluconate:NADP+ 2-oxidoreductase (decarboxylating) (EC 1.1.1.-, 1.1.1.44), no gene assigned. KEGG R01528.
- H(+) + D-glucono-1,5-lactone + NADPH <-> beta-D-glucose + NADP(+) in the intracellular. beta-D-Glucose:NADP+ 1-oxoreductase (EC 1.1.1.119, 1.1.1.47), encoded by MetaCyc_GI5K_2832_MONOMER. KEGG R01521.
- H(+) + 2-dehydro-3-deoxy-6-phosphonato-D-gluconate(3-) + ADP <-> ATP + 2-dehydro-3-deoxy-D-gluconate in the intracellular. ATP:2-dehydro-3-deoxy-D-gluconate 6-phosphotransferase (EC 2.7.1.45), encoded by MetaCyc_GI5K_2861_MONOMER. KEGG R01541.
- sedoheptulose 7-phosphate(2-) + D-glyceraldehyde 3-phosphate <-> D-xylulose 5-phosphate(2-) + D-ribose 5-phosphate in the intracellular. Sedoheptulose-7-phosphate:D-glyceraldehyde-3-phosphate glycolaldehyde transferase (EC 2.2.1.1), encoded by PA14_07130 or MetaCyc_GI5K_566_MONOMER. KEGG R01641.
- H(+) + AMP + 5-phosphoribosyl diphosphate <-> ATP + D-ribose 5-phosphate in the intracellular. ATP:D-ribose-5-phosphate diphosphotransferase (EC 2.7.6.1), encoded by PA14_61770 or MetaCyc_GI5K_5042_MONOMER. KEGG R01049.
- H(+) + ADP + D-ribose 5-phosphate <-> ATP + beta-D-ribose in the intracellular. ATP:D-ribose 5-phosphotransferase (EC 2.7.1.15), encoded by PA14_39280. KEGG R01051.
- D-ribulose 5-phosphate(2-) <-> D-ribose 5-phosphate in the intracellular. D-ribose-5-phosphate aldose-ketose-isomerase (EC 5.3.1.20, 5.3.1.6), encoded by PA14_04310 or MetaCyc_GI5K_346_MONOMER. KEGG R01056.
- alpha-D-ribose 1-phosphate(2-) <-> D-ribose 5-phosphate in the intracellular. D-Ribose 1,5-phosphomutase (EC 5.4.2.2, 5.4.2.7), encoded by PA14_70270. KEGG R01057.
- D-xylulose 5-phosphate(2-) <-> D-ribulose 5-phosphate(2-) in the intracellular. D-Ribulose-5-phosphate 3-epimerase (EC 5.1.3.1), encoded by PA14_07910 or MetaCyc_GI5K_628_MONOMER. KEGG R01529.
- D-xylulose 5-phosphate(2-) + D-erythrose 4-phosphate(2-) <-> D-glyceraldehyde 3-phosphate + beta-D-fructofuranose 6-phosphate(2-) in the intracellular. D-Fructose 6-phosphate:D-glyceraldehyde-3-phosphate glycolaldehyde transferase (EC 2.2.1.1), encoded by PA14_07130 or MetaCyc_GI5K_566_MONOMER. KEGG R01067, R01830.
- D-erythrose 4-phosphate(2-) + beta-D-fructofuranose 6-phosphate(2-) <-> sedoheptulose 7-phosphate(2-) + D-glyceraldehyde 3-phosphate in the intracellular. sedoheptulose-7-phosphate:D-glyceraldehyde-3-phosphate glyceronetransferase (EC 2.2.1.2), encoded by PA14_27960 or MetaCyc_GI5K_2261_MONOMER. KEGG R01827, R08575.
- H2O + D-fructofuranose 1,6-bisphosphate(4-) <-> beta-D-fructofuranose 6-phosphate(2-) + phosphate in the intracellular. D-Fructose-1,6-bisphosphate 1-phosphohydrolase (EC 3.1.3.11), encoded by PA14_67490 or MetaCyc_GI5K_5501_MONOMER. KEGG R00762, R04780.
- beta-D-fructofuranose 6-phosphate(2-) <-> alpha-D-glucose 6-phosphate(2-) in the intracellular. alpha-D-Glucose 6-phosphate ketol-isomerase (EC 5.3.1.9), encoded by PA14_62620 or MetaCyc_GI5K_5112_MONOMER. KEGG R02740.
- H(+) + D-fructofuranose 1,6-bisphosphate(4-) + ADP <-> ATP + beta-D-fructofuranose 6-phosphate(2-) in the intracellular. ATP:D-fructose-6-phosphate 1-phosphotransferase (EC 2.7.1.11), encoded by PA14_67490. KEGG R00756, R04779.
- H(+) + AMP + D-fructofuranose 1,6-bisphosphate(4-) <-> ADP + beta-D-fructofuranose 6-phosphate(2-) in the intracellular. ADP:D-fructose-6-phosphate 1-phosphotransferase (EC 2.7.1.146), encoded by PA14_67490. KEGG R05805, R09084.
- 5-phosphoribosyl diphosphate + ADP <-> ATP + alpha-D-ribose 1,5-bisphosphate in the intracellular. ATP:ribose-1,5-bisphosphate phosphotransferase (EC 2.7.4.23), encoded by PA14_20440. KEGG R06836.
- H(+) + 2-deoxy-D-ribofuranose 5-phosphate(2-) + ADP <-> ATP + Deoxyribose in the intracellular. R02750 (EC 2.7.1.15), encoded by PA14_39280. KEGG R02750.
- D-glucono-1,5-lactone + Ubiquinol <-> D-glucopyranose + Ubiquinone in the intracellular. D-glucose:ubiquinone oxidoreductase (EC 1.1.5.2), encoded by PA14_34970. KEGG R06620.
- AH2 + D-glucono-1,5-lactone <-> D-glucopyranose + an oxidized electron acceptor in the intracellular. D-glucose:acceptor 1-oxidoreductase (EC 1.1.99.10, 1.1.99.35), encoded by PA14_34970 or MetaCyc_GI5K_2832_MONOMER. KEGG R00305.